One subsystem of Generated by homology with MetaCyc database (JunGeng/Microbiota-D3), a genome-scale metabolic model of Streptococcus mutans UA159: 3 reactions and 3 genes.

reaction | equation | compartment | EC | gene rule | PMID
3-hydroxy cis Delta5-dodecenoyl-[acp] dehydratase | O-[S-(3R)-hydroxy-(5Z)-dodecenoylpantetheine-4'-phosphoryl]-L-serine residue -> O-[S-(2E,5Z-dodecadienoylpantetheine)-4'-phosphoryl]-L-serine residue + H2O | system | 4.2.1.59 | NP_722064.1 | -
trans-2-decenoyl-ACP isomerase;(2E)-dec-2-enoyl-[acp] isomerase;trans-2-decenoyl-[acyl-carrier-protein] isomerase;trans-2-decenoyl-[acyl-carrier protein] isomerase | O-(S-2E-decenoylpantetheine-4'-phosphoryl)-L-serine residue <-> Cis-delta-3-decenoyl-ACPs | system | 5.3.3.14 | NP_722073.1 | -
(5Z)-3-oxo-dodec-5-enoyl-[acp] synthase;beta-keto-cis-Delta5-dodecenoyl-[acp] synthase | Cis-delta-3-decenoyl-ACPs + Malonyl-acyl-carrierprotein- + H+ -> Acyl carrier protein + CO2 + O-[S-3-oxo-(5Z-dodecenoylpantetheine)-4'-phosphoryl]-L-serine residue | system | 2.3.1.179, 2.3.1.41 | NP_722066.1 | 11566998

Subsystem: (5Z)-dodecenoate biosynthesis II